Cell Wall/Membrane/Envelope Metabolism in an organism or community that the file does not name
Subsystem of GCF_001423925 (apachecolab/GEM-Generation-Pipeline), a genome-scale metabolic model of an organism or community that the file does not name. It holds 3 reactions and 2 genes.
The model file names no subsystems; reactions are grouped by the subsystem or pathway that their identifiers have in BiGG, VMH, KEGG or MetaCyc, so a group may be only a fragment of its pathway.

- N-Acetyl-D-glucosamine 1-phosphate + UTP + H+ -> Diphosphate + UDP-N-acetyl-D-glucosamine in the cytosol. UDP-N-acetylglucosamine diphosphorylase, encoded by WP_023466548.1.
- ATP + 1,2-diacyl-sn-glycerol 3-phosphate (MRSA) -> ADP + H+ + Phosphatidic acid in the cytosol. Diacylglycerol kinase, encoded by WP_023469333.1.
- H2O + Phosphatidic acid -> 1,2-diacyl-sn-glycerol 3-phosphate (MRSA) + Phosphate in the cytosol. Phosphatidate phosphatase, no gene assigned.